Fatty acid degradation - Bacillus cereus Q1
KEGG pathway bcq00071
Organism: Bacillus cereus Q1 (Prokaryotes > Bacteria > Bacilli > Bacillus)
Genes are placed on KEGG's reference pathway by orthology. The organism may not use every step.
Class: Metabolism > Lipid metabolism

## beta-Oxidation (module M00087, partly present)
(1) Palmitoyl-CoA => trans-Hexadec-2-enoyl-CoA. Reaction R01279. No gene is listed for this step.
(2) trans-Hexadec-2-enoyl-CoA <=> (S)-3-Hydroxyhexadecanoyl-CoA. (S)-3-Hydroxyhexadecanoyl-CoA <=> trans-Hexadec-2-enoyl-CoA + H2O (R04738, EC 4.2.1.17). Catalysed by enoyl-CoA hydratase: phaB (BCQ_4332).
(3) (S)-3-Hydroxyhexadecanoyl-CoA <=> 3-Oxopalmitoyl-CoA. (S)-3-Hydroxyhexadecanoyl-CoA + NAD+ <=> 3-Oxopalmitoyl-CoA + NADH + H+ (R04737, EC 1.1.1.35). Catalysed by 3-hydroxyacyl-CoA dehydrogenase: fadB (BCQ_4825).
(4) 3-Oxopalmitoyl-CoA <=> Tetradecanoyl-CoA + Acetyl-CoA. Tetradecanoyl-CoA + Acetyl-CoA <=> CoA + 3-Oxopalmitoyl-CoA (R03991, EC 2.3.1.16). Catalysed by acetyl-CoA acyltransferase: acaB (BCQ_4824).
(5) Tetradecanoyl-CoA => trans-Tetradec-2-enoyl-CoA. Reaction R03990. No gene is listed for this step.
(6) trans-Tetradec-2-enoyl-CoA <=> (S)-3-Hydroxytetradecanoyl-CoA. (S)-3-Hydroxytetradecanoyl-CoA <=> trans-Tetradec-2-enoyl-CoA + H2O (R04740, EC 4.2.1.17). Catalysed by enoyl-CoA hydratase: phaB.
(7) (S)-3-Hydroxytetradecanoyl-CoA <=> 3-Oxotetradecanoyl-CoA. (S)-3-Hydroxytetradecanoyl-CoA + NAD+ <=> 3-Oxotetradecanoyl-CoA + NADH (R04739, EC 1.1.1.35). Catalysed by 3-hydroxyacyl-CoA dehydrogenase: fadB.
(8) 3-Oxotetradecanoyl-CoA <=> Lauroyl-CoA + Acetyl-CoA. Lauroyl-CoA + Acetyl-CoA <=> CoA + 3-Oxotetradecanoyl-CoA (R03858, EC 2.3.1.16). Catalysed by acetyl-CoA acyltransferase: acaB.
(9) Lauroyl-CoA => 2-trans-Dodecenoyl-CoA. Reaction R03857. No gene is listed for this step.
(10) 2-trans-Dodecenoyl-CoA <=> (S)-3-Hydroxydodecanoyl-CoA. (S)-3-Hydroxydodecanoyl-CoA <=> 2-trans-Dodecenoyl-CoA + H2O (R04170, EC 4.2.1.17). Catalysed by enoyl-CoA hydratase: phaB.
(11) (S)-3-Hydroxydodecanoyl-CoA <=> 3-Oxododecanoyl-CoA. (S)-3-Hydroxydodecanoyl-CoA + NAD+ <=> 3-Oxododecanoyl-CoA + NADH + H+ (R04741, EC 1.1.1.35). Catalysed by 3-hydroxyacyl-CoA dehydrogenase: fadB.
(12) 3-Oxododecanoyl-CoA <=> Decanoyl-CoA + Acetyl-CoA. Decanoyl-CoA + Acetyl-CoA <=> CoA + 3-Oxododecanoyl-CoA (R04742, EC 2.3.1.16). Catalysed by acetyl-CoA acyltransferase: acaB.
(13) Decanoyl-CoA => trans-Dec-2-enoyl-CoA. Reaction R04754. No gene is listed for this step.
(14) trans-Dec-2-enoyl-CoA <=> (S)-Hydroxydecanoyl-CoA. (S)-Hydroxydecanoyl-CoA <=> trans-Dec-2-enoyl-CoA + H2O (R04744, EC 4.2.1.17). Catalysed by enoyl-CoA hydratase: phaB.
(15) (S)-Hydroxydecanoyl-CoA <=> 3-Oxodecanoyl-CoA. (S)-Hydroxydecanoyl-CoA + NAD+ <=> 3-Oxodecanoyl-CoA + NADH + H+ (R04743, EC 1.1.1.35). Catalysed by 3-hydroxyacyl-CoA dehydrogenase: fadB.
(16) 3-Oxodecanoyl-CoA <=> Octanoyl-CoA + Acetyl-CoA. Octanoyl-CoA + Acetyl-CoA <=> CoA + 3-Oxodecanoyl-CoA (R03778, EC 2.3.1.16). Catalysed by acetyl-CoA acyltransferase: acaB.
(17) Octanoyl-CoA => trans-Oct-2-enoyl-CoA. Reaction R03777. No gene is listed for this step.
(18) trans-Oct-2-enoyl-CoA <=> (S)-3-Hydroxyoctanoyl-CoA. (S)-3-Hydroxyoctanoyl-CoA <=> trans-Oct-2-enoyl-CoA + H2O (R04746, EC 4.2.1.17). Catalysed by enoyl-CoA hydratase: phaB.
(19) (S)-3-Hydroxyoctanoyl-CoA <=> 3-Oxooctanoyl-CoA. (S)-3-Hydroxyoctanoyl-CoA + NAD+ <=> 3-Oxooctanoyl-CoA + NADH + H+ (R04745, EC 1.1.1.35). Catalysed by 3-hydroxyacyl-CoA dehydrogenase: fadB.
(20) 3-Oxooctanoyl-CoA <=> Hexanoyl-CoA + Acetyl-CoA. Hexanoyl-CoA + Acetyl-CoA <=> CoA + 3-Oxooctanoyl-CoA (R04747, EC 2.3.1.16). Catalysed by acetyl-CoA acyltransferase: acaB.
(21) Hexanoyl-CoA => trans-Hex-2-enoyl-CoA. Hexanoyl-CoA + FAD <=> trans-Hex-2-enoyl-CoA + FADH2 (R04751, EC 1.3.8.1). Catalysed by butyryl-CoA dehydrogenase: BCQ_5182.
(22) trans-Hex-2-enoyl-CoA <=> (S)-Hydroxyhexanoyl-CoA. Reaction R04749. No gene is listed for this step.
(23) (S)-Hydroxyhexanoyl-CoA <=> 3-Oxohexanoyl-CoA. (S)-Hydroxyhexanoyl-CoA + NAD+ <=> 3-Oxohexanoyl-CoA + NADH + H+ (R04748, EC 1.1.1.35). Catalysed by 3-hydroxyacyl-CoA dehydrogenase: fadB.
(24) 3-Oxohexanoyl-CoA <=> Butanoyl-CoA + Acetyl-CoA. Acetyl-CoA + Butanoyl-CoA <=> CoA + 3-Oxohexanoyl-CoA (R01177, EC 2.3.1.16, 2.3.1.9). Catalysed by acetyl-CoA C-acetyltransferase: BCQ_3424, thl (BCQ_3813), atoB (BCQ_5185); acetyl-CoA acyltransferase: acaB.
(25) Butanoyl-CoA => Crotonoyl-CoA. Butanoyl-CoA + FAD <=> FADH2 + Crotonoyl-CoA (R01175, EC 1.3.8.1). Catalysed by butyryl-CoA dehydrogenase: BCQ_5182.
(26) Crotonoyl-CoA <=> (S)-3-Hydroxybutanoyl-CoA. (S)-3-Hydroxybutanoyl-CoA <=> Crotonoyl-CoA + H2O (R03026, EC 4.2.1.17). Catalysed by enoyl-CoA hydratase: phaB.
(27) (S)-3-Hydroxybutanoyl-CoA <=> Acetoacetyl-CoA. (S)-3-Hydroxybutanoyl-CoA + NAD+ <=> Acetoacetyl-CoA + NADH + H+ (R01975, EC 1.1.1.35). Catalysed by 3-hydroxyacyl-CoA dehydrogenase: fadB.
(28) Acetoacetyl-CoA <=> Acetyl-CoA. 2 Acetyl-CoA <=> CoA + Acetoacetyl-CoA (R00238, EC 2.3.1.16, 2.3.1.9). Catalysed by acetyl-CoA C-acetyltransferase: BCQ_3424, thl, atoB; acetyl-CoA acyltransferase: acaB.

## Further reactions
  Hexadecanoic acid <=> Palmitoyl-CoA. ATP + Hexadecanoic acid + CoA <=> AMP + Palmitoyl-CoA + Diphosphate (R01280, EC 6.2.1.3). Catalysed by long-chain-fatty-acid---CoA ligase: fadD (BCQ_1156), lcfA (BCQ_4334).
  Primary alcohol <=> Aldehyde. Primary alcohol + NAD+ <=> Aldehyde + NADH + H+ (R00623, EC 1.1.1.1). Catalysed by S-(hydroxymethyl)glutathione dehydrogenase / alcohol dehydrogenase: adhB (BCQ_2941), BCQ_PI181; acetaldehyde dehydrogenase / alcohol dehydrogenase: BCQ_4155; alcohol dehydrogenase, propanol-preferring: adhB (BCQ_2203).
  Aldehyde <=> Fatty acid. Aldehyde + NAD+ + H2O <=> Fatty acid + NADH + H+ (R00631, EC 1.2.1.3). Catalysed by aldehyde dehydrogenase (NAD+): ywdH (BCQ_1358), aldA (BCQ_2670), dhaS (BCQ_3348).
  Fatty acid => alpha-Hydroxy fatty acid. [Reduced NADPH---hemoprotein reductase] + Fatty acid + Oxygen <=> alpha-Hydroxy fatty acid + [Oxidized NADPH---hemoprotein reductase] + H2O (R04121, EC 1.14.14.1). Catalysed by cytochrome P450 / NADPH-cytochrome P450 reductase: cypD (BCQ_3034).

## Modules complete in this genome
  beta-Oxidation, acyl-CoA synthesis (M00086)
